AGORA2 Lactobacillus rhamnosus R0011: genome-scale metabolic model of Lactobacillus rhamnosus R0011 (version 2.01)
AGORA2 reconstructs the metabolism of human-associated microbes: drafts from KBase/ModelSEED refined with the DEMETER pipeline (Heinken et al. 2023, PMID 36658342).

The model has 2311 reactions, 2080 metabolites and 1132 genes. Metabolites by compartment: cytoplasm 1587, extracellular 493.
Reactions are grouped by the subsystem they have in other AGORA2 strains.

Subsystems (reactions, genes):
- Exchange/demand reaction: 506, 128
- Transport, extracellular: 491, 176
- Glycerophospholipid metabolism: 174, 56
- Drug metabolism: 171, 4
- Fatty acid synthesis: 103, 8
- Nucleotide interconversion: 68, 55
- Cell wall biosynthesis: 51, 40
- Xenobiotics metabolism: 31, 26
- Glycolysis/gluconeogenesis: 30, 62
- Pentose and glucuronate interconversions: 23, 31
- Starch and sucrose metabolism: 23, 28
- Pentose phosphate pathway: 23, 53
- Fructose and mannose metabolism: 22, 55
- Pyrimidine synthesis: 22, 16
- Ubiquinone and other terpenoid-quinone biosynthesis: 21, 4
- Pyruvate metabolism: 21, 41
- Methionine and cysteine metabolism: 19, 26
- Folate metabolism: 19, 23
- Peptide metabolism: 18, 3
- Arginine and proline metabolism: 17, 23
- Flavonoid, isoflavonoid, and polyphenol metabolism: 17, 17
- Purine catabolism: 15, 17
- Histidine metabolism: 15, 17
- Respiration: 14, 20
- Galactose metabolism: 13, 20
- Vitamin B12 metabolism: 13, 5
- Aminosugar metabolism: 13, 18
- Glycine, serine, alanine, and threonine metabolism: 13, 18
- Valine, leucine, and isoleucine metabolism: 12, 10
- Thiamine metabolism: 12, 22
- NAD metabolism: 12, 14
- Propanoate metabolism: 11, 22
- Plant polysaccharide degradation: 11, 21
- Fatty acid oxidation: 11, 9
- Purine synthesis: 11, 37
- Miscellaneous: 11, 17
- Lysine metabolism: 10, 15
- Inositol phosphate metabolism: 10, 16
- CoA synthesis: 9, 9
- Tyrosine metabolism: 9, 27
- Tryptophan metabolism: 9, 11
- Glutathione metabolism: 9, 10
- Phenylalanine metabolism: 9, 7
- Pyrimidine catabolism: 8, 12
- Vitamin B6 metabolism: 8, 12
- Alanine and aspartate metabolism: 8, 10
- Glyoxylate and dicarboxylate metabolism: 8, 11
- Terpenoid backbone biosynthesis: 7, 7
- Citric acid cycle: 7, 8
- Glutamate metabolism: 7, 8
- Transport: 7, 0
- Beta-alanine metabolism: 6, 11
- Sulfur metabolism: 6, 11
- Urea cycle: 6, 7
- Squalene and cholesterol synthesis: 6, 10
- Heme synthesis: 6, 1
- Ascorbate and aldarate metabolism: 5, 6
- Vitamin B2 metabolism: 5, 7
- O-glycan degradation: 5, 2
- Butanoate metabolism: 4, 4
- Nucleotide salvage pathway: 4, 7
- Sphingolipid metabolism: 4, 3
- N-glycan degradation: 4, 2
- Tetrahydrobiopterin metabolism: 4, 2
- Nucleotide sugar metabolism: 4, 8
- Cholesterol metabolism: 4, 5
- Vitamin A metabolism: 4, 7
- Reactions with no subsystem: 4, 1
- Biotin metabolism: 3, 7
- Toluene degradation: 3, 2
- Bile acid metabolism: 3, 4
- Selenoamino acid metabolism: 3, 4
- Others: 3, 6
- Benzoate degradation: 2, 7
- Aminobenzoate degradation: 2, 4
- Atrazine degradation: 2, 2
- C5-branched dibasic acid metabolism: 2, 3
- tRNA Charging: 2, 1
- Bile acid synthesis: 2, 5
- Lipopolysaccharide biosynthesis: 2, 3
- Histone phosphorylation: 2, 6
- Limonene and pinene degradation: 2, 2
- Unassigned: 2, 7
- Xylene degradation: 1, 1
- Methane metabolism: 1, 3
- Geraniol degradation: 1, 2
- Arachidonic acid metabolism: 1, 1
- Biosynthesis of siderophore group nonribosomal peptides: 1, 1
- Primary amine metabolism: 1, 1
- Cyanoamino acid metabolism: 1, 2
- Oxidative phosphorylation: 1, 2
- Lipoate metabolism: 1, 1
- Carbon fixation in photosynthetic organisms: 1, 2
- Taurine and hypotaurine metabolism: 1, 2
- ROS detoxification: 1, 2
- CoA catabolism: 1, 1